One subsystem of AGORA2 Ruminococcaceae nov ERR1022483, a genome-scale metabolic model of Ruminococcaceae nov ERR1022483, version 2.01: 7 reactions and 3 genes.

1. 5aizc decarboxylase, EC 4.1.1.21
   5-amino-1-(5-phospho-D-ribosyl)imidazole-4-carboxylate + proton => 5-amino-1-(5-phospho-D-ribosyl)imidazole + Carbon dioxide  (cytosol)
   Genes: (unknown gene and ERR1022483.contigs.RAST.CDS.2278) or ERR1022483.contigs.RAST.CDS.2278

2. Purine-Nucleoside Phosphorylase (Deoxyadenosine), EC 2.4.2.1
   2-deoxyadenosine + hydrogenphosphate <=> 2-Deoxy-D-ribose 1-phosphate + Adenine  (cytosol)
   Genes: ERR1022483.contigs.RAST.CDS.2615

3. Purine-Nucleoside Phosphorylase (Deoxyguanosine), EC 2.4.2.1, 2.4.2.4
   Deoxyguanosine + hydrogenphosphate <=> 2-Deoxy-D-ribose 1-phosphate + Guanine  (cytosol)
   Genes: ERR1022483.contigs.RAST.CDS.2615

4. Purine-Nucleoside Phosphorylase (Deoxyinosine), EC 2.4.2.1, 2.4.2.4
   Deoxyinosine + hydrogenphosphate <=> 2-Deoxy-D-ribose 1-phosphate + Hypoxanthine  (cytosol)
   Genes: ERR1022483.contigs.RAST.CDS.2615

5. Purine-Nucleoside Phosphorylase (Inosine), EC 2.4.2.1, 2.4.2.15
   Inosine + hydrogenphosphate <=> Hypoxanthine + alpha-D-Ribose 1-phosphate  (cytosol)
   Genes: ERR1022483.contigs.RAST.CDS.2615

6. Purine-Nucleoside Phosphorylase (Guanosine), EC 2.4.2.1, 2.4.2.15
   Guanosine + hydrogenphosphate <=> Guanine + alpha-D-Ribose 1-phosphate  (cytosol)
   Genes: ERR1022483.contigs.RAST.CDS.2615

7. Xanthine phosphoribosyltransferase, reversible, EC 2.4.2.22, 2.4.2.8
   Diphosphate + Xanthosine 5-phosphate <=> 5-Phospho-alpha-D-ribose 1-diphosphate + Xanthine  (cytosol)
   Genes: ERR1022483.contigs.RAST.CDS.2398

Subsystem: Purine catabolism